A KEGG organism pathway
Organism: Corynebacterium diphtheriae C7 (beta) (Prokaryotes > Bacteria > Actinomycetota > Corynebacterium)
Genes are placed on KEGG's reference pathway by orthology. The organism may not use every step.

Reactions:
- Hydrogen sulfide => L-Cysteine. O-Acetyl-L-serine + Hydrogen sulfide <=> L-Cysteine + Acetate (R00897, EC 2.5.1.47). Catalysed by cysteine synthase: cysK (CDC7B_1849).

Name of this pathway: Sulfur cycle - Corynebacterium diphtheriae C7 (beta)
KEGG pathway cds01320
Class: Pathway map

Sulfur is one of the six most common chemical elements CHNOPS that constitute living organisms. This map shows a biogeochemical cycle of sulfur compounds and how different microorganisms are responsible for chemical transformations under different environments including atmospheric, hydrospheric and lithospheric environments. Details of chemical reactions and responsible enzymes are shown in map00920 for Sulfur metabolism. Here chemical transformations are represented by KEGG modules, including sulfur reduction from elemental sulfur to hydrogen sulfide by sulfur-reducing bacteria and archaea, sulfide oxidation from hydrogen sulfide to elemental sulfur by sulfur-oxidizing phototrophs, sulfur oxidataion from thiosulfate to sulfate by sulfur-oxidizing chemotrophs, dissimilatory sulfate reduction by sulfate-reducing bacteria and archaea, and assimilatory sulfate reduction by both prokaryotes and eukaryotes excluding animals.

Modules complete in this genome:
- Cysteine biosynthesis, serine => cysteine (M00021)
